One subsystem of AGORA 1.03 Olsenella uli DSM 7084, a genome-scale metabolic model of Olsenella uli DSM 7084: 13 reactions and 15 genes.

- Maltose + maltotriose → D-glucose + Maltotetraose in the cytosol. Amylomaltase (maltotriose) (EC 2.4.1.25), encoded by g.2670.peg.690 or g.2670.peg.504.
- H2O + alpha-Methyl-D-glucoside ⇌ D-glucose + methanol in the cytosol. beta-glucosidase (methyl-alpha-D-glucoside), encoded by g.2670.peg.1234 or g.2670.peg.585 or g.2670.peg.882 or g.2670.peg.593.
- H2O + beta-Methylglucoside ⇌ D-glucose + methanol in the cytosol. beta-glucosidase, encoded by g.2670.peg.1234 or g.2670.peg.882 or g.2670.peg.593 or g.2670.peg.585.
- Maltose + Maltotetraose → D-glucose + maltopentaose in the cytosol. Amylomaltase (maltotetraose) (EC 2.4.1.25), encoded by g.2670.peg.690 or g.2670.peg.504.
- Maltose + maltopentaose → D-glucose + Maltohexaose in the cytosol. Amylomaltase (maltopentaose) (EC 2.4.1.25), encoded by g.2670.peg.504 or g.2670.peg.690.
- Maltose + Maltohexaose → D-glucose + maltoheptaose in the cytosol. Amylomaltase (maltohexaose) (EC 2.4.1.25), encoded by g.2670.peg.690 or g.2670.peg.504.
- cellobiose + H2O → 2 D-glucose in the cytosol. 1,4-beta-D-Glucan glucohydrolase (EC 3.2.1.21, 3.2.1.74), encoded by g.2670.peg.882 or g.2670.peg.593 or g.2670.peg.585 or g.2670.peg.1234.
- cellobiose + H2O ⇌ 2 beta D-glucose in the cytosol. 1,4-beta-D-Glucan glucohydrolase, reversible, encoded by g.2670.peg.882 or g.2670.peg.585 or g.2670.peg.593 or g.2670.peg.1234.
- H2O + Sucrose 6-phosphate → D-Fructose + D-Glucose 6-phosphate in the cytosol. beta-fructofuranosidase (EC 3.2.1.26), encoded by g.2670.peg.1095 or g.2670.peg.1417 or g.2670.peg.612 or g.2670.peg.1770.
- ADP alpha-D-glucoside(2-) → ADP + Glycogen + H+ in the cytosol. glycogen synthase (ADPGlc) (EC 2.4.1.21), encoded by g.2670.peg.260.
- Glycogen + phosphate → D-Glucose 1-phosphate in the cytosol. glycogen phosphorylase, encoded by g.2670.peg.1299 or g.2670.peg.78.
- 3-Phospho-D-glyceroyl phosphate + D-Glucose 1-phosphate ⇌ 3-Phospho-D-glycerate + Alpha-D-Glucose 1,6-bisphosphate in the cytosol. 3 phospho D glyceroyl phosphate alpha D glucose 1 phosphate 6 phosphotransferase, encoded by g.2670.peg.1239 or g.2670.peg.744.
- H2O + Maltose 6-phosphate → D-Glucose 6-phosphate + D-glucose in the cytosol. maltose-6-phosphate hydrolase, no gene assigned.

Subsystem: Starch and sucrose metabolism